AGORA2 Staphylococcus aureus subsp aureus EMRSA16: Nucleotide interconversion
Organism: Staphylococcus aureus subsp aureus EMRSA16
67 reactions and 30 genes.

1. 2,3-Cyclic UMP 3-nucleotidohydrolase, EC 3.1.4.16
   2,3-cyclic UMP(1-) + H2O -> 3-UMP(2-) + H+  (cytosol)
   Genes: SIAG_RS05630 or SIAG_RS09610

2. 2,3-Cyclic CMP 3-nucleotidohydrolase, EC 3.1.4.16
   2,3-Cyclic CMP + H2O -> 3-cmp + H+  (cytosol)
   Genes: SIAG_RS09610 or SIAG_RS05630

3. 2,3-Cyclic AMP 3-nucleotidohydrolase, EC 3.1.4.16
   2,3-Cyclic AMP + H2O -> 3-AMP(2-) + H+  (cytosol)
   Genes: SIAG_RS05630 or SIAG_RS09610

4. 2,3-Cyclic GMP 3-nucleotidohydrolase, EC 3.1.4.16
   2,3-Cyclic GMP + H2O -> 3-GMP + H+  (cytosol)
   Genes: SIAG_RS09610 or SIAG_RS05630

5. Adenylate Kinase, EC 2.7.4.3
   AMP + ATP <-> 2 ADP  (cytosol)
   Genes: 585154.3.2284_17.peg

6. adenylate kinase (Inorganic triphosphate), EC 2.7.4.3
   AMP + triphosphate(5-) <-> ADP + Diphosphate  (cytosol)
   Genes: SIAG_RS16030

7. Adentylate Kinase (GTP), EC 2.7.4.10, 2.7.4.4
   AMP + GTP <-> ADP + GDP  (cytosol)
   Genes: 585154.3.2284_17.peg

8. Adenylate Cyclase, EC 4.6.1.1
   ATP -> 3,5-cyclic AMP(1-) + Diphosphate  (cytosol)
   Genes: SIAG_RS09500 or SIAG_RS09500

9. ADPribose Diphosphatase, EC 3.6.1.13
   ADPribose + H2O -> AMP + 2 H+ + alpha-D-Ribose 5-phosphate  (cytosol)
   Genes: SIAG_RS12315

10. 3, 5-Bisphosphate Nucleotidase, EC 3.1.3.7, 3.1.3.97
   H2O + adenosine 3,5-bismonophosphate(4-) -> AMP + phosphate  (cytosol)

11. ATPcytidine 5-Phosphotransferase, EC 2.7.1.213, 2.7.1.48
   ATP + Cytidine -> ADP + CMP + H+  (cytosol)
   Genes: SIAG_RS12870

12. cytidine kinase (GTP), EC 2.7.1.213, 2.7.1.48
   Cytidine + GTP -> CMP + GDP + H+  (cytosol)
   Genes: SIAG_RS12870

13. Cytidylate Kinase (CMP), EC 2.7.4.14, 2.7.4.25
   ATP + CMP <-> ADP + CDP  (cytosol)
   Genes: SIAG_RS11895

14. adenylate kinase (CTP)
   AMP + CTP <-> ADP + CDP  (cytosol)
   Genes: 585154.3.2284_17.peg

15. Nucleoside-Diphosphate Kinase (ATP:CDP), EC 2.7.4.6
   ATP + CDP <-> ADP + CTP  (cytosol)
   Genes: SIAG_RS11855

16. ribonucleoside-triphosphate reductase (CTP), EC 1.17.4.2
   CTP + Reduced thioredoxin -> dCTP + H2O + Oxidized thioredoxin  (cytosol)
   Genes: SIAG_RS17890

17. adenylate kinase (dCTP)
   AMP + dCTP <-> ADP + dCDP  (cytosol)
   Genes: 585154.3.2284_17.peg

18. Cytidylate Kinase (dCMP), EC 2.7.4.13, 2.7.4.14, 2.7.4.25
   ATP + dCMP <-> ADP + dCDP  (cytosol)
   Genes: SIAG_RS11895

19. Nucleoside-Diphosphate Kinase (ATP:dCDP), EC 2.7.4.6
   ATP + dCDP <-> ADP + dCTP  (cytosol)
   Genes: SIAG_RS11855

20. Ribonucleoside-Diphosphate Reductase (CDP), EC 1.17.4.1
   CDP + Reduced thioredoxin -> dCDP + H2O + Oxidized thioredoxin  (cytosol)
   Genes: SIAG_RS08615 and SIAG_RS08610 and SIAG_RS08605

21. Deoxyuridine Kinase (ATP:Deoxyuridine), EC 2.7.1.145, 2.7.1.21
   ATP + Deoxyuridine -> ADP + dUMP + H+  (cytosol)
   Genes: SIAG_RS15490

22. Thymidylate Synthase, EC 2.1.1.45
   dUMP + 5,10-Methylenetetrahydrofolate -> 7,8-Dihydrofolate + dTMP  (cytosol)
   Genes: 585154.3.1056_20.peg

23. DTMP Kinase, EC 2.7.4.12, 2.7.4.13, 2.7.4.9
   ATP + dTMP -> ADP + dTDP  (cytosol)
   Genes: SIAG_RS07195

24. adenylate kinase (dTTP)
   AMP + dTTP <-> ADP + dTDP  (cytosol)
   Genes: 585154.3.2284_17.peg

25. Nucleoside-Diphosphate Kinase (ATP:dTDP), EC 2.7.4.6
   ATP + dTDP <-> ADP + dTTP  (cytosol)
   Genes: SIAG_RS11855

26. Deoxyuridine Phosphorylase, EC 2.4.2.1, 2.4.2.2, 2.4.2.3, 2.4.2.4
   Deoxyuridine + phosphate <-> 2-Deoxy-D-ribose 1-phosphate + uracil  (cytosol)
   Genes: (SIAG_RS15595 or SIAG_RS05590) or SIAG_RS15580

27. Inosine hydrolase, EC 3.2.2.8
   H2O + Inosine -> Hypoxanthine + D-ribose  (cytosol)
   Genes: SIAG_RS06070

28. Nucleoside-Diphosphate Kinase (ATP:GDP), EC 2.7.4.6
   ATP + GDP <-> ADP + GTP  (cytosol)
   Genes: SIAG_RS11855

29. Nucleoside-Diphosphate Kinase (ATP:UDP), EC 2.7.4.6
   ATP + UDP <-> ADP + UTP  (cytosol)
   Genes: 585154.3.1099_16.peg

30. CTP Synthase (NH3), EC 6.3.4.2
   ATP + Ammonium + UTP -> ADP + CTP + 2 H+ + phosphate  (cytosol)
   Genes: SIAG_RS15535

31. UTPcytidine 5-phosphotransferase, EC 2.7.1.48
   Cytidine + UTP -> CMP + H+ + UDP  (cytosol)
   Genes: SIAG_RS12870

32. ribonucleoside-triphosphate reductase (UTP), EC 1.17.4.2
   Reduced thioredoxin + UTP -> dUTP + H2O + Oxidized thioredoxin  (cytosol)
   Genes: SIAG_RS17890

33. adenylate kinase (dUTP)
   AMP + dUTP <-> ADP + dUDP  (cytosol)
   Genes: 585154.3.2284_17.peg

34. Nucleoside-Diphosphate Kinase (ATP:dUDP), EC 2.7.4.6
   ATP + dUDP <-> ADP + dUTP  (cytosol)
   Genes: SIAG_RS11855

35. Uridine triphosphate:AMP phosphotransferase, EC 2.7.4.10
   AMP + UTP <-> ADP + UDP  (cytosol)
   Genes: 585154.3.2284_17.peg

36. 5-Nucleotidase (AMP), EC 3.1.3.5
   AMP + H2O -> Adenosine + phosphate  (cytosol)
   Genes: SIAG_RS18510

37. Purine-Nucleoside Phosphorylase (Adenosine), EC 2.4.2.1
   Adenosine + phosphate <-> Adenine + alpha-D-Ribose 1-phosphate  (cytosol)
   Genes: SIAG_RS15595 or SIAG_RS05590

38. Purine-Nucleoside Phosphorylase (Xanthosine), EC 2.4.2.-, 2.4.2.1
   phosphate + xanthosine <-> alpha-D-Ribose 1-phosphate + Xanthine  (cytosol)
   Genes: SIAG_RS05590 or SIAG_RS15595

39. Ribonucleoside-Diphosphate Reductase (ADP), EC 1.17.4.1
   ADP + Reduced thioredoxin -> dADP + H2O + Oxidized thioredoxin  (cytosol)
   Genes: SIAG_RS08615 and SIAG_RS08610 and SIAG_RS08605

40. adenylate kinase (dATP)
   AMP + dATP <-> ADP + dADP  (cytosol)
   Genes: 585154.3.2284_17.peg

41. guanylate kinase (GMPdATP), EC 2.7.4.8
   dATP + GMP <-> dADP + GDP  (cytosol)
   Genes: SIAG_RS10500

42. Nucleoside-Diphosphate Kinase (ATP:dADP), EC 2.7.4.6
   ATP + dADP <-> ADP + dATP  (cytosol)
   Genes: SIAG_RS11855

43. ATP:AMP Phosphotransferase Ec:2.7.4.11
   ATP + dAMP(2-) <-> ADP + dADP  (cytosol)
   Genes: SIAG_RS16030

44. Ribonucleoside-Diphosphate Reductase (GDP), EC 1.17.4.1
   GDP + Reduced thioredoxin -> dGDP + H2O + Oxidized thioredoxin  (cytosol)
   Genes: SIAG_RS08610 and SIAG_RS08615 and SIAG_RS08605

45. adenylate kinase (dGTP)
   AMP + dGTP <-> ADP + dGDP  (cytosol)
   Genes: 585154.3.2284_17.peg

46. Deoxyguanylate Kinase (dGMP:ATP), EC 2.7.4.12, 2.7.4.13, 2.7.4.8
   ATP + dGMP <-> ADP + dGDP  (cytosol)
   Genes: SIAG_RS10500

47. Nucleoside-Diphosphate Kinase (ATP:dGDP), EC 2.7.4.6
   ATP + dGDP <-> ADP + dGTP  (cytosol)
   Genes: SIAG_RS11855

48. Ribonucleoside-Diphosphate Reductase (UDP), EC 1.17.4.1
   Reduced thioredoxin + UDP -> dUDP + H2O + Oxidized thioredoxin  (cytosol)
   Genes: SIAG_RS08605 and SIAG_RS08610 and SIAG_RS08615

49. ribonucleoside-triphosphate reductase (ATP), EC 1.17.4.2
   ATP + Reduced thioredoxin -> dATP + H2O + Oxidized thioredoxin  (cytosol)
   Genes: SIAG_RS17890

50. ribonucleoside-triphosphate reductase (GTP), EC 1.17.4.2
   GTP + Reduced thioredoxin -> dGTP + H2O + Oxidized thioredoxin  (cytosol)
   Genes: SIAG_RS17890

51. Thymidine Kinase (ATP:Thymidine), EC 2.7.1.145, 2.7.1.21
   ATP + Thymidine -> ADP + dTMP + H+  (cytosol)
   Genes: SIAG_RS15490

52. uridylate kinase (UMP), EC 2.7.4.22
   ATP + UMP -> ADP + UDP  (cytosol)

53. Adenylosuccinate Synthase, EC 6.3.4.4
   L-aspartate + GTP + IMP -> N6-(1,2-Dicarboxyethyl)-AMP + GDP + 2 H+ + phosphate  (cytosol)
   Genes: 585154.3.2811.peg

54. ITPcytidine 5-phosphotransferase, EC 2.7.4.14
   Cytidine + ITP(3-) -> CMP + H+ + IDP(3-)  (cytosol)
   Genes: SIAG_RS11895

55. Nucleoside-Diphosphate Kinase (ATP:IDP), EC 2.7.4.6
   ATP + IDP(3-) <-> ADP + ITP(3-)  (cytosol)
   Genes: SIAG_RS11855

56. Deoxyadenosine Kinase, EC 2.7.1.145, 2.7.1.74, 2.7.1.76
   ATP + 2-deoxyadenosine -> ADP + dAMP(2-) + H+  (cytosol)
   Genes: (SIAG_RS07615 or SIAG_RS07620) and (SIAG_RS07615 or SIAG_RS07620)

57. 5-Nucleotidase (dAMP), EC 3.1.3.5, 3.1.3.89
   dAMP(2-) + H2O -> 2-deoxyadenosine + phosphate  (cytosol)
   Genes: SIAG_RS18510

58. Guanylate Kinase (GMP:ATP), EC 2.7.4.8
   ATP + GMP <-> ADP + GDP  (cytosol)
   Genes: SIAG_RS10500

59. GMP Reductase, EC 1.7.1.7
   GMP + 2 H+ + NADPH -> IMP + NADP+ + Ammonium  (cytosol)
   Genes: 585154.3.1600.peg

60. IMP Dehydrogenase, EC 1.1.1.205
   H2O + IMP + NAD+ -> H+ + NADH + Xanthosine 5-phosphate  (cytosol)
   Genes: 585154.3.367_19.peg

61. GMP Synthase, EC 6.3.5.2
   ATP + L-glutamine + H2O + Xanthosine 5-phosphate -> AMP + L-glutamate + GMP + 2 H+ + Diphosphate  (cytosol)
   Genes: 585154.3.366_17.peg

62. 5-Nucleotidase (GMP), EC 3.1.3.5
   GMP + H2O -> Guanosine + phosphate  (cytosol)
   Genes: SIAG_RS18510

63. Guanosine ribohydrolase, EC 3.2.2.1
   Guanosine + H2O -> Guanine + D-ribose  (cytosol)
   Genes: SIAG_RS06070

64. 5-Nucleotidase (XMP), EC 3.1.3.5
   H2O + Xanthosine 5-phosphate -> phosphate + xanthosine  (cytosol)
   Genes: SIAG_RS18510

65. Xanthosine hydrolase, EC 3.2.2.8
   H2O + xanthosine -> D-ribose + Xanthine  (cytosol)
   Genes: SIAG_RS06070

66. 5-Nucleotidase (dGMP), EC 3.1.3.5, 3.1.3.89
   dGMP + H2O -> Deoxyguanosine + phosphate  (cytosol)
   Genes: SIAG_RS18510

67. ATP:Deoxyguanosine 5-Phosphotransferase, EC 2.7.1.113
   ATP + Deoxyguanosine -> ADP + dGMP + H+  (cytosol)
   Genes: (SIAG_RS07620 or SIAG_RS07615) and (SIAG_RS07615 or SIAG_RS07620)

Genes: SIAG_RS05630, SIAG_RS09610, 585154.3.2284_17.peg, SIAG_RS16030, SIAG_RS09500, SIAG_RS12315, 585154.3.2811.peg, SIAG_RS15535, SIAG_RS12870, SIAG_RS11895, SIAG_RS07615, SIAG_RS07620, SIAG_RS10500, SIAG_RS07195, SIAG_RS15490, SIAG_RS15595, SIAG_RS05590, SIAG_RS15580, 585154.3.1600.peg, 585154.3.366_17.peg, SIAG_RS06070, 585154.3.367_19.peg, SIAG_RS11855, 585154.3.1099_16.peg, SIAG_RS18510, SIAG_RS08615, SIAG_RS08610, SIAG_RS08605, SIAG_RS17890, 585154.3.1056_20.peg